Purine metabolism in Hungatella hathewayi
Subsystem of 154046.226 (emmamglass/ProbioticsAndWomensHealth), a genome-scale metabolic model of Hungatella hathewayi. It holds 82 reactions and 174 genes.
The model file names no subsystems; reactions are grouped by the subsystem or pathway that their identifiers have in BiGG, VMH, KEGG or MetaCyc, so a group may be only a fragment of its pathway.
The model names genes by KEGG entries, such as ntr:B0W44_04475. These are probably homologs, not this organism's own genes.

- dITP + H2O → dIMP + PPi + 2 H+ in the cytosol. 2'-Deoxyinosine-5'-triphosphate pyrophosphohydrolase (EC 3.6.1.-, 3.6.1.19), encoded by ntr:B0W44_04475 or csh:Closa_0694.
- XTP + H2O → XMP + PPi + 2 H+ in the cytosol. XTP pyrophosphohydrolase (EC 3.6.1.-, 3.6.1.19, 3.6.1.66), encoded by ntr:B0W44_04475 or csh:Closa_0694.
- H2O + XMP → Xanthosine + Phosphate in the cytosol. Xanthosine 5'-Phosphate Phosphohydrolase (EC 3.1.3.5), encoded by csh:Closa_3590 or bih:BIP78_1623 or elm:ELI_2095 or bpro:PMF13cell1_04066 or pvo:PVOR_03923 or gpa:GPA_27650 or pswu:SY83_03090 or plut:EI981_24425.
- H2O + Xanthosine ⇌ XAN + D-Ribose in the cytosol. RXN0-363 (EC 3.2.2.1, 3.2.2.8), encoded by abao:BEQ56_12855 or cohn:KCTCHS21_58260 or gei:GEI7407_3673 or acel:acsn021_08320 or anr:Ana3638_09540 or amyy:YIM_39390.
- XAN + Ribose 1-phosphate → Phosphate + Xanthosine in the cytosol. Xanthosine:Orthophosphate Ribosyltransferase (EC 2.4.2.-, 2.4.2.1), encoded by csh:Closa_1682 or csh:Closa_3404.
- H2O + NAD + XAN ⇌ NADH + H+ + Urate in the cytosol. Xanthine Dehydrogenase (EC 1.1.1.204, 1.17.1.4), encoded by cti:RALTA_B0866 or cbol:CGC65_21645 or lacy:A4V08_05790 or mta:Moth_1999 or cbol:CGC65_21650 or dor:Desor_4314 or bce:BC3165 or dps:DP2533 or six:BSY16_1103.
- Urate + NADH + O2 + H+ → 5-Hydroxyisourate + H2O + NAD in the cytosol. Urate,Nadh:Oxygen Oxidoreductase (5-Hydroxyisourate Forming) (EC 1.14.13.113), encoded by kgy:EHF36_08190.
- H2O + NAD + HYXN ⇌ NADH + H+ + XAN in the cytosol. Hypoxanthine:Nad+ Oxidoreductase (EC 1.17.1.4), encoded by cti:RALTA_B0866 or cbol:CGC65_21645 or lacy:A4V08_05790 or mta:Moth_1999 or cbol:CGC65_21650 or dor:Desor_4314 or bce:BC3165 or dps:DP2533 or six:BSY16_1103.
- PRPP + XAN → PPi + H+ + XMP in the cytosol. Xmp:Pyrophosphate Phosphoribosyltransferase (EC 2.4.2.22, 2.4.2.8), encoded by csh:Closa_4061 or csh:Closa_4084.
- ATP + NH3 + XMP → PPi + AMP + 3 H+ + GMP in the cytosol. Gmp Synthetase (EC 6.3.4.1, 6.3.5.2), encoded by chv:CHELV3228_0390 or cbol:CGC65_02505 or csh:Closa_2953.
- H2O + GMP ⇌ Guanosine + Phosphate in the cytosol. 5'-AMP nucleotidase (EC 3.1.3.5), encoded by csh:Closa_3590 or bih:BIP78_1623 or elm:ELI_2095 or bpro:PMF13cell1_04066 or pvo:PVOR_03923 or gpa:GPA_27650 or pswu:SY83_03090 or plut:EI981_24425.
- H2O + Guanosine ⇌ Guanine + beta-D-Ribofuranose in the cytosol. Guanosine ribohydrolase (EC 3.2.2.1), encoded by abao:BEQ56_12855 or cohn:KCTCHS21_58260 or gei:GEI7407_3673 or acel:acsn021_08320 or anr:Ana3638_09540 or amyy:YIM_39390.
- H2O + H+ + Guanine → NH3 + XAN in the cytosol. Guanine Deaminase (EC 3.5.4.3), encoded by bse:Bsel_0248 or acac:EYQ97_11240 or csh:Closa_1021.
- PRPP + Guanine → PPi + H+ + GMP in the cytosol. Diphosphate 5-Phospho-Alpha-D-Ribosyltransferase (EC 2.4.2.22, 2.4.2.7, 2.4.2.8), encoded by bprs:CK3_34760 or csh:Closa_3611 or syf:Synpcc7942_2454 or carg:RSJ17_19175 or csh:Closa_4061 or csh:Closa_4084.
- ATP + H+ + GMP ⇌ ADP + GDP in the cytosol. Guanylate Kinase (EC 2.7.4.8), encoded by csh:Closa_0019 or csh:Closa_1947.
- deoxyribose-1-phosphate + Guanine → Phosphate + Deoxyguanosine in the cytosol. Deoxyguanosine:orthophosphate ribosyltransferase (EC 2.4.2.1, 2.4.2.4), encoded by csh:Closa_1682 or csh:Closa_3404.
- H2O + dGTP ⇌ Deoxyguanosine + H+ + Triphosphate in the cytosol. dGTP triphosphohydrolase (EC 3.1.5.1), encoded by cbol:CGC65_02935 or csh:Closa_2192 or acac:EYQ97_07820.
- Guanine + Ribose 1-phosphate → Phosphate + Guanosine in the cytosol. Purine Nucleoside Phosphorylase (EC 2.4.2.1, 2.4.2.15), encoded by csh:Closa_1682 or csh:Closa_3404.
- H2O + Inosine ⇌ HYXN + beta-D-Ribofuranose in the cytosol. Inosinase (EC 3.2.2.1, 3.2.2.2), encoded by abao:BEQ56_12855 or cohn:KCTCHS21_58260 or gei:GEI7407_3673 or acel:acsn021_08320 or anr:Ana3638_09540 or amyy:YIM_39390.
- H2O + H+ + Adenine ⇌ NH3 + HYXN in the cytosol. Adenine aminohydrolase (EC 3.5.4.2), encoded by csh:Closa_3042 or cpat:CLPA_c09320 or avi:Avi_5424 or csh:Closa_3403 or caw:Q783_00850.
- HYXN + Ribose 1-phosphate → Phosphate + Inosine in the cytosol. Inosine:Phosphate Alpha-D-Ribosyltransferase (EC 2.4.2.1, 2.4.2.15), encoded by csh:Closa_1682 or csh:Closa_3404.
- Adenosine + H2O + H+ ⇌ Inosine + NH3 in the cytosol. Adenosine Deaminase (EC 3.5.4.4), encoded by csh:Closa_3596.
- H2O + IMP ⇌ Phosphate + Inosine in the cytosol. 5'-AMP nucleotidase (EC 3.1.3.5, 3.1.3.99), encoded by csh:Closa_3590 or bih:BIP78_1623 or elm:ELI_2095 or bpro:PMF13cell1_04066 or pvo:PVOR_03923 or gpa:GPA_27650 or pswu:SY83_03090 or plut:EI981_24425.
- HYXN + deoxyribose-1-phosphate → Phosphate + Deoxyinosine in the cytosol. Deoxyinosine:orthophosphate ribosyltransferase (EC 2.4.2.1, 2.4.2.4), encoded by csh:Closa_1682 or csh:Closa_3404.
- Deoxyadenosine + H2O + H+ ⇌ Deoxyinosine + NH3 in the cytosol. Deoxyadenosine Aminohydrolase (EC 3.5.4.4), encoded by csh:Closa_3596.
- PRPP + HYXN → PPi + H+ + IMP in the cytosol. Hypoxanthine Phosphoribosyltransferase (EC 2.4.2.8), encoded by csh:Closa_4061.
- H2O + NAD + IMP ⇌ NADH + H+ + XMP in the cytosol. IMP dehydrogenase (EC 1.1.1.205), encoded by thv:ADU37_CDS22210 or csh:Closa_1009 or mka:MK1600 or bpro:PMF13cell1_04602 or chy:CHY_0137.
- H2O + ATP + L-Glutamine + XMP → PPi + AMP + L-Glutamate + 3 H+ + GMP in the cytosol. GMP synthase (EC 6.3.5.2), encoded by chv:CHELV3228_0390 or cbol:CGC65_02505 or csh:Closa_2953.
- GTP + L-Aspartate + IMP → Phosphate + GDP + 2 H+ + Adenylosuccinate in the cytosol. ADENYLOSUCCINATE-SYNTHASE-RXN (EC 6.3.4.4), encoded by csh:Closa_1581.
- Adenylosuccinate ⇌ AMP + Fumarate in the cytosol. 6-N-(1,2-dicarboxyethyl)AMP AMP-lyase (EC 4.3.2.2), encoded by csh:Closa_1579.
- SAICAR ⇌ Fumarate + AICAR in the cytosol. 6-N-(1,2-Dicarboxyethyl)Amp Amp-Lyase (EC 4.3.2.2), encoded by csh:Closa_1579.
- 10-Formyltetrahydrofolate + AICAR ⇌ Tetrahydrofolate + FAICAR in the cytosol. 10-Formyltetrahydrofolate:5'-phosphoribosyl-5-amino-4- (EC 2.1.2.3), encoded by bprs:CK3_28010.
- 10-Formyltetrahydrofolate + GAR ⇌ H+ + Tetrahydrofolate + N-Formyl-GAR in the cytosol. Phosphoribosylglycinamide Formyltransferase (EC 2.1.2.2), encoded by cso:CLS_19470.
- H2O + ATP + L-Glutamine + N-Formyl-GAR → ADP + Phosphate + L-Glutamate + H+ + 5'-Phosphoribosylformylglycinamidine in the cytosol. Phosphoribosylformylglycinamidine Synthase (EC 6.3.5.3), encoded by hco:LOKO_01542 or csh:Closa_1348.
- 5'-Phosphoribosylformylglycinamidine + ATP ⇌ AIR + ADP + Phosphate + H+ in the cytosol. Phosphoribosylformylglycinamidine Cyclo-Ligase (EC 6.3.3.1), encoded by erm:EYR00_11420 or bpro:PMF13cell1_05378 or clt:CM240_2724 or csh:Closa_1608 or ruk:A4V00_16220.
- FAICAR → H2O + IMP in the cytosol. IMP 1,2-hydrolase (decyclizing) (EC 2.1.2.3, 3.5.4.10), encoded by rto:RTO_29260 or bprs:CK3_28010.
- H2O + Adenosine ⇌ Adenine + beta-D-Ribofuranose in the cytosol. N-Ribosyladenine Ribohydrolase (EC 3.2.2.1, 3.2.2.7), encoded by abao:BEQ56_12855 or cohn:KCTCHS21_58260 or gei:GEI7407_3673 or acel:acsn021_08320 or anr:Ana3638_09540 or amyy:YIM_39390.
- PRPP + Adenine → PPi + AMP + H+ in the cytosol. ADENPRIBOSYLTRAN-RXN (EC 2.4.2.7, 2.4.2.8), encoded by bprs:CK3_34760 or csh:Closa_3611 or syf:Synpcc7942_2454 or carg:RSJ17_19175 or csh:Closa_4061.
- Phosphate + Adenosine ⇌ Adenine + Ribose 1-phosphate in the cytosol. Purine Nucleoside Phosphorylase (EC 2.4.2.1), encoded by csh:Closa_1682 or csh:Closa_3404.
- Adenine + deoxyribose-1-phosphate → Phosphate + Deoxyadenosine in the cytosol. Deoxyadenosine:orthophosphate ribosyltransferase (EC 2.4.2.1), encoded by csh:Closa_1682 or csh:Closa_3404.
- H2O + GTP → GMP + PPi + 2 H+ in the cytosol. GTP diphosphohydrolase (diphosphate-forming) (EC 3.6.1.19, 3.6.1.8), encoded by ntr:B0W44_04475 or arf:AR1Y2_0359 or csh:Closa_0694.
- ITP + H2O → IMP + PPi + 2 H+ in the cytosol. Inosine 5'-triphosphate pyrophosphohydrolase (EC 3.6.1.-, 3.6.1.19, 3.6.1.8), encoded by ntr:B0W44_04475 or arf:AR1Y2_0359 or csh:Closa_0694.
- APS + PPi → ATP + Sulfate in the cytosol. Sulfate Adenylyltransferase (EC 2.7.7.4), encoded by pcay:FRD00_13355 or ctyk:CTK_C12920 or ksc:CD178_02331 or rpt:Rpal_0824 or ruk:A4V00_15610 or csan:E3227_05130 or brq:CIT40_27720 or gbm:Gbem_1629 or brk:CWS35_01960.
- ATP + APS ⇌ 3-phosphoadenylylsulfate + ADP + H+ in the cytosol. Adenylylsulfate Kinase (EC 2.7.1.25), encoded by pcay:FRD00_13355 or ctyk:CTK_C12920 or ksc:CD178_02331 or rpt:Rpal_0824 or brq:CIT40_27720 or brk:CWS35_01960.
- ATP → cAMP + PPi + H+ in the cytosol. Adenylate Cyclase, Nucleus (EC 4.6.1.1), encoded by beba:BWI17_07395 or dba:Dbac_0632 or tpx:Turpa_3920 or oni:Osc7112_3417 or fri:FraEuI1c_6737 or add:HUW48_09885 or spir:CWM47_25970 or sulr:B649_05835 or roo:G5S37_18365 or bof:FQV39_14950 or arp:NIES39_A07050 or ter:Tery_3412 or mtun:MTUNDRAET4_3141 or dwd:DSCW_13720 or lep:Lepto7376_1083 or rrs:RoseRS_2694 or cap:CLDAP_05270 or lkm:EFP84_16865 or dpr:Despr_0723 or oxy:HCG48_24790 or doe:DENOEST_3359 or lep:Lepto7376_4199 or oxy:HCG48_15465 or buq:AC233_20065 or lbo:LBWT_16550 or msl:Msil_1887 or bprs:CK3_31390 or asx:CDL62_04445 or arp:NIES39_E02730 or len:LEP3755_10520 or rga:RGR602_CH00817 or lst:LSS_17075 or lfs:HFV01_24045 or alm:AO498_03200 or aba:Acid345_2395 or rhl:LPU83_pLPU83d0820 or oac:Oscil6304_3947.
- H2O + cAMP → AMP + H+ in the cytosol. Adenosine 3',5'-Phosphate 5'-Nucleotidohydrolase, Nucleus (EC 3.1.4.17, 3.1.4.53), encoded by fsy:FsymDg_3445 or halg:HUG10_17610 or lbh:Lbuc_0440 or ccoh:SAMEA4530647_0482 or paci:A4V11_00465 or ank:AnaeK_2144.
- GTP → cGMP + PPi + H+ in the cytosol. Guanylate Cyclase, Nucleus (EC 4.6.1.1, 4.6.1.2), encoded by beba:BWI17_07395 or dba:Dbac_0632 or tpx:Turpa_3920 or oni:Osc7112_3417 or fri:FraEuI1c_6737 or add:HUW48_09885 or spir:CWM47_25970 or sulr:B649_05835 or roo:G5S37_18365 or bof:FQV39_14950 or arp:NIES39_A07050 or ter:Tery_3412 or mtun:MTUNDRAET4_3141 or dwd:DSCW_13720 or lep:Lepto7376_1083 or rrs:RoseRS_2694 or cap:CLDAP_05270 or lkm:EFP84_16865 or dpr:Despr_0723 or oxy:HCG48_24790 or doe:DENOEST_3359 or lep:Lepto7376_4199 or oxy:HCG48_15465 or buq:AC233_20065 or lbo:LBWT_16550 or msl:Msil_1887 or bprs:CK3_31390 or asx:CDL62_04445 or arp:NIES39_E02730 or len:LEP3755_10520 or rga:RGR602_CH00817 or lst:LSS_17075 or lfs:HFV01_24045 or alm:AO498_03200 or aba:Acid345_2395 or rhl:LPU83_pLPU83d0820 or oac:Oscil6304_3947.
- GDP + trdrd ⇌ dGDP + H2O + trdox in the cytosol. 2'-Deoxyguanosine 5'-diphosphate:oxidized-thioredoxin (EC 1.17.4.1), encoded by nfn:NFRAN_1857 or bpro:PMF13cell1_04847 or rum:CK1_09740 or hdh:G5B40_05200 or saf:SULAZ_0115 or dai:Desaci_0176 or csh:Closa_1635 or mkr:MKOR_38700.
- Phosphoenolpyruvate + H+ + dGDP ⇌ Pyruvate + dGTP in the cytosol. dATP:pyruvate O2-phosphotransferase (EC 2.7.1.40), encoded by csh:Closa_0670.
- GDP + Phosphoenolpyruvate + H+ ⇌ Pyruvate + GTP in the cytosol. GTP:pyruvate 2-O-phosphotransferase (EC 2.7.1.40), encoded by csh:Closa_0670.
- Phosphoenolpyruvate + H+ + dADP ⇌ dATP + Pyruvate in the cytosol. dATP:pyruvate 2-O-phosphotransferase (EC 2.7.1.40), encoded by csh:Closa_0670.
- ATP + trdrd ⇌ H2O + dATP + trdox in the cytosol. 2'-Deoxyadenosine 5'-Triphosphate:Oxydized-Thioredoxin 2'-Oxidoreductase (EC 1.17.4.2), encoded by cace:CACET_c36640.
- ADP + trdrd ⇌ dADP + H2O + trdox in the cytosol. 2'-Deoxyadenosine 5'-diphosphate:oxidized-thioredoxin (EC 1.17.4.1), encoded by nfn:NFRAN_1857 or bpro:PMF13cell1_04847 or rum:CK1_09740 or hdh:G5B40_05200 or saf:SULAZ_0115 or dai:Desaci_0176 or csh:Closa_1635 or mkr:MKOR_38700.
- ATP + H+ + dAMP ⇌ ADP + dADP in the cytosol. Atp:Damp Phosphotransferase (EC 2.7.4.11, 2.7.4.3), encoded by lacy:A4V08_22190.
- GTP + trdrd ⇌ H2O + dGTP + trdox in the cytosol. 2'-Deoxyguanosine 5'-Triphosphate:Oxydized-Thioredoxin 2'-Oxidoreductase (EC 1.17.4.2), encoded by cace:CACET_c36640.
- dGTP + H2O → dGMP + PPi + 2 H+ in the cytosol. 2'-Deoxyguanosine 5'-triphosphate diphosphohydrolase (EC 3.6.1.-, 3.6.1.19), encoded by ntr:B0W44_04475 or csh:Closa_0694.
- H2O + dGMP → Deoxyguanosine + Phosphate in the cytosol. 2'-Deoxyguanosine 5'-monophosphate phosphohydrolase (EC 3.1.3.5), encoded by csh:Closa_3590 or bih:BIP78_1623 or elm:ELI_2095 or bpro:PMF13cell1_04066 or pvo:PVOR_03923 or gpa:GPA_27650 or pswu:SY83_03090 or plut:EI981_24425.
- ATP + H+ + dGMP ⇌ ADP + dGDP in the cytosol. Dgmp Phosphotransferase (EC 2.7.4.12, 2.7.4.8), encoded by csh:Closa_0019 or csh:Closa_1947.
- H2O + AMP → Phosphate + Adenosine in the cytosol. 5'-Nucleotidase (EC 3.1.3.5), encoded by csh:Closa_3590 or bih:BIP78_1623 or elm:ELI_2095 or bpro:PMF13cell1_04066 or pvo:PVOR_03923 or gpa:GPA_27650 or pswu:SY83_03090 or plut:EI981_24425.
- dAMP + H2O → Phosphate + Deoxyadenosine in the cytosol. 2'-Deoxyadenosine 5'-monophosphate phosphohydrolase (EC 3.1.3.5), encoded by csh:Closa_3590 or bih:BIP78_1623 or elm:ELI_2095 or bpro:PMF13cell1_04066 or pvo:PVOR_03923 or gpa:GPA_27650 or pswu:SY83_03090 or plut:EI981_24425.
- ADPribose + H2O → AMP + 2 H+ + ribose-5-phosphate in the cytosol. Adp-Ribose Pyrophosphatase (EC 3.6.1.-, 3.6.1.13, 3.6.1.21), encoded by csh:Closa_3614 or mla:Mlab_0185.
- H2O + ATP → ADP + Phosphate + H+ in the cytosol. 3.6.4.9-RXN (EC 3.6.1.15, 3.6.1.3, 3.6.1.5), encoded by cmq:B840_02390 or kzo:NCTC404_01161 or pcx:LPB68_09845 or saf:SULAZ_1426 or arf:AR1Y2_0359 or cpy:Cphy_3877 or rub:GBA63_18945 or nev:NTE_02207 or dvl:Dvul_0060 or lacy:A4V08_01875 or vbc:C5Q97_16905 or aaxa:NCTC10138_00241 or ful:C4N20_00715 or apoc:APORC_0466 or csh:Closa_2139 or ges:VT84_08615 or bfx:BC359_08535.
- ATP + GTP ⇌ Guanosine 5'-triphosphate,3'-diphosphate + AMP + 2 H+ in the cytosol. Gtp Diphosphokinase (EC 2.7.6.5), encoded by sor:SOR_1745 or csh:Closa_3595 or csh:Closa_3848 or csh:Closa_2159 or csh:Closa_4089 or csh:Closa_0516 or cls:CXIVA_08450.
- H2O + Guanosine 5'-triphosphate,3'-diphosphate → Guanosine 3',5'-bis(diphosphate) + Phosphate + H+ in the cytosol. Guanosine-5'-Triphosphate,3'-Diphosphate Pyrophosphatase (EC 3.6.1.11, 3.6.1.40), encoded by csh:Closa_0451 or tid:Thein_0147.
- H2O + Guanosine 3',5'-bis(diphosphate) → PPi + GDP in the cytosol. Guanosine-3',5'-bis(diphosphate) 3'-pyrophosphohydrolase (EC 3.1.7.2), encoded by csh:Closa_3595 or csh:Closa_3848 or cls:CXIVA_08450.
- 5'-Phosphoribosyl-4-carboxy-5-aminoimidazole → 5-phosphoribosyl-5-carboxyaminoimidazole + H+ in the cytosol. 5-carboxyamino-1-(5-phospho-D-ribosyl)imidazole carboxymutase (EC 5.4.99.18), encoded by csh:Closa_1607 or aell:AELL_0502.
- 5-Amino-4-imidazolecarboxyamide + PRPP → AICAR + PPi + H+ in the cytosol. 1-(5'-Phosphoribosyl)-5-Amino-4-Imidazolecarboxamide:Pyrophosphate Phosphoribosyltransferase (EC 2.4.2.7), encoded by bprs:CK3_34760 or csh:Closa_3611 or syf:Synpcc7942_2454 or carg:RSJ17_19175.
- ADP + 2 H+ + Carbamoylphosphate → ATP + CO2 + NH3 in the cytosol. ATP:carbamate phosphotransferase (EC 2.7.2.2), encoded by csh:Closa_1030 or csh:Closa_2519.
- ATP + AMP + H+ ⇌ 2 ADP in the cytosol. Adenylokinase (EC 2.7.4.3), encoded by lacy:A4V08_22190.
- H2O + ATP → PPi + AMP + 2 H+ in the cytosol. ATP Pyrophosphatase (EC 3.6.1.8), encoded by arf:AR1Y2_0359.
- ATP + L-Aspartate + 5'-Phosphoribosyl-4-carboxy-5-aminoimidazole → SAICAR + ADP + Phosphate + 2 H+ in the cytosol. Phosphoribosylaminoimidazole-Succinocarboxamide Synthetase (EC 6.3.2.6), encoded by lacy:A4V08_34270.
- Ureidoglycolate ⇌ Urea + Glyoxalate in the cytosol. Ureidoglycolase (EC 4.3.2.3), encoded by cmiu:B1H56_01685.
- ATP + APS → AppppA + Sulfate + H+ in the cytosol. APS:ATP adenylyltransferase (EC 2.7.7.53), encoded by pho:PH1001 or paeq:R50912_01205.
- H2O + AppppA ⇌ ATP + AMP + H+ in the cytosol. P1,P4-Bis(5'-Adenosyl)-Tetraphosphate Adenylohydrolase (EC 3.6.1.17, 3.6.1.61), encoded by dpd:Deipe_3189 or dpu:SU48_08635.
- H2O + AppppA ⇌ 2 ADP in the cytosol. Bis(5'-Nucleosyl)-Tetraphosphatase (Symmetrical) (EC 3.6.1.41), encoded by mars:A8C75_04500.
- ATP + ADP → Phosphate + H+ + AppppA in the cytosol. ADP:ATP adenylyltransferase (EC 2.7.7.53), encoded by pho:PH1001 or paeq:R50912_01205.
- H2O + L-Glutamine + PRPP → 5-Phosphoribosylamine + PPi + L-Glutamate + H+ in the cytosol. Glutamine Ribosylpyrophosphate 5-Phosphate Amidotransferase (EC 2.4.2.14), encoded by cbol:CGC65_12885 or csh:Closa_1578.
- ATP + Glycine + 5-Phosphoribosylamine → ADP + Phosphate + H+ + GAR in the cytosol. Phosphoribosylglycinamide Synthetase (EC 6.3.4.13), encoded by cso:CLS_19480.
- 2',3'-Cyclic GMP + H2O ⇌ Gp + H+ in the cytosol. 2',3'-Cyclic GMP 3'-nucleotidohydrolase (EC 3.1.4.16), encoded by pvo:PVOR_03923 or pswu:SY83_03090 or ova:OBV_40530 or plut:EI981_24425.
- H2O + Gp → Phosphate + Guanosine in the cytosol. 3'-nucleotidase (GMP) (EC 3.1.3.6), encoded by pvo:PVOR_03923 or pswu:SY83_03090 or ova:OBV_40530 or plut:EI981_24425.
- 2',3'-Cyclic AMP + H2O ⇌ 3'-AMP + H+ in the cytosol. 2',3'-Cyclic AMP 3'-nucleotidohydrolase (EC 3.1.4.16), encoded by pvo:PVOR_03923 or pswu:SY83_03090 or ova:OBV_40530 or plut:EI981_24425.
- H2O + 3'-AMP → Phosphate + Adenosine in the cytosol. 3'-Adenosine monophosphate phosphohydrolase (EC 3.1.3.6), encoded by pvo:PVOR_03923 or pswu:SY83_03090 or ova:OBV_40530 or plut:EI981_24425.